# Nitrogen cycle - Rhodococcus erythropolis PR4
KEGG pathway rer01310
Organism: Rhodococcus erythropolis PR4 (Prokaryotes > Bacteria > Actinomycetota > Rhodococcus)
Derived from the reference map by orthology, which does not show that the pathway is active here.
Class: Pathway map

This map is essentially the same as map00910 Nitrogen metabolism, but an emphasis here is how chemical compounds are transformed as a biogeochemical cycle and how different microorganisms are involved in specific transformation processes represented by KEGG module M numbers. They include: nitrogen fixation of converting atmospheric nitrogen to ammonia by diazotrophs, such as Rhizobium and Klebsiella, nitrification or oxidation of ammonia to nitrite and nitrate by denitrifying bacteria, such as Nitrosospira, denitrification or reduction of nitrate ultimately to molecular nitrogen by denitrifying bacteria, such as Pseudomonas, dissimilatory nitrate reduction from nitrate to ammonia by many bacteria including Enterobacteria, and annamox or anaerobic ammonium oxidation for conversion of nitrite and ammonium ion directly to molecular nitrogen by certain Planctomycetota. In the nitrogen cycle, eukaryotes are involved only in the energy-consuming assimilatory nitrate reduction. More details of organism groups responsible for each transformation step can be viewed from Taxonomy mapping.

Reactions:
* Nitrite => Ammonia. Ammonia + 3 NAD+ + 2 H2O <=> Nitrite + 3 NADH + 3 H+ (R00787, EC 1.7.1.15). Catalysed by nitrite reductase (NADH) large subunit: nirB (RER_22070); nitrite reductase (NADH) small subunit: nirD (RER_22080).
